Steroid hormone biosynthesis in Mycobacterium kyorinense
Subsystem of 487514.18 (emmamglass/ProbioticsAndWomensHealth), a genome-scale metabolic model of Mycobacterium kyorinense. It holds 17 reactions and 14 genes.
The model file names no subsystems; reactions are grouped by the subsystem or pathway that their identifiers have in BiGG, VMH, KEGG or MetaCyc, so a group may be only a fragment of its pathway.
The model names genes by KEGG entries, such as mmm:W7S_02670. These are probably homologs, not this organism's own genes.

1. 11-Deoxycortisol delta5-delat4-isomerase, EC 1.1.1.145, 5.3.3.1
   Cortodoxone + NADH + H+ ⇌ 17alpha,21-Dihydroxypregnenolone + NAD  (cytosol)
   Genes: mmm:W7S_02670 or mrh:MycrhN_2406 or mxe:MYXE_41080 or mnv:MNVI_06350 or mnv:MNVI_11360

2. 3Beta-Hydroxyandrost-5-En-17-One:Nad+ 3-Oxidoreductase/Delta5-Delta-4 Isomerase, EC 1.1.1.145, 5.3.3.1
   DHA + NAD ⇌ Androstenedione + NADH + H+  (cytosol)
   Genes: mmm:W7S_02670 or mrh:MycrhN_2406 or mxe:MYXE_41080 or mnv:MNVI_06350 or mnv:MNVI_11360

3. Testosterone delta5-delat4-isomerase, EC 1.1.1.145, 5.3.3.1
   Testosterone + NADH + H+ ⇌ Androstenediol + NAD  (cytosol)
   Genes: mmm:W7S_02670 or mrh:MycrhN_2406 or mxe:MYXE_41080 or mnv:MNVI_06350 or mnv:MNVI_11360

4. 16alpha-Hydroxyandrost-4-ene-3,17-dione delta5-delat4-isomerase, EC 1.1.1.145, 5.3.3.1
   4-Androsten-16alpha-ol-3,17-dione + NADH + H+ ⇌ 16alpha-Hydroxydehydroepiandrosterone + NAD  (cytosol)
   Genes: mmm:W7S_02670 or mrh:MycrhN_2406 or mxe:MYXE_41080 or mnv:MNVI_06350 or mnv:MNVI_11360

5. Pregnenolone:NAD+ 3-oxidoreductase, EC 1.1.1.145, 5.3.3.1
   Pregnenolone + NAD ⇌ Progesterone + NADH + H+  (cytosol)
   Genes: mmm:W7S_02670 or mrh:MycrhN_2406 or mxe:MYXE_41080 or mnv:MNVI_06350 or mnv:MNVI_11360

6. 5alpha-pregnane-3,20-dione:NADP+ 5-oxidoreductase, EC 1.3.1.22, 1.3.1.30
   5alpha-Pregnane-3,20-dione + NADP ⇌ NADPH + H+ + Progesterone  (cytosol)
   Genes: lla:L176238

7. Cortisol delta5-delat4-isomerase, EC 1.1.1.145, 5.3.3.1
   Cortisol + NADH + H+ ⇌ 11beta,17alpha,21-Trihydroxypregnenolone + NAD  (cytosol)
   Genes: mmm:W7S_02670 or mrh:MycrhN_2406 or mxe:MYXE_41080 or mnv:MNVI_06350 or mnv:MNVI_11360

8. 21-Hydroxypregnenolone:NAD+ 3-oxidoreductase, EC 1.1.1.145, 5.3.3.1
   21-Hydroxypregnenolone + NAD ⇌ DOC + NADH + H+  (cytosol)
   Genes: mmm:W7S_02670 or mrh:MycrhN_2406 or mxe:MYXE_41080 or mnv:MNVI_06350 or mnv:MNVI_11360

9. 5alpha-Dihydrodeoxycorticosterone:NADP+ 5-oxidoreductase, EC 1.3.1.30
   NADPH + H+ + DOC ⇌ Allopregnane-21-ol-3,20-dione + NADP  (cytosol)
   Genes: lla:L176238

10. 17alpha-Hydroxypregnenolone:NAD+ 3-oxidoreductase, EC 1.1.1.145, 5.3.3.1
   17alpha-Hydroxypregnenolone + NAD ⇌ 17alpha-Hydroxyprogesterone + NADH + H+  (cytosol)
   Genes: mmm:W7S_02670 or mrh:MycrhN_2406 or mxe:MYXE_41080 or mnv:MNVI_06350 or mnv:MNVI_11360

11. Cortol:NAD+ oxidoreductase, EC 1.1.1.53
   Cortol + NAD ⇌ Urocortisol + NADH + H+  (cytosol)
   Genes: mdx:BTO20_21855 or ncy:NOCYR_1615 or roa:Pd630_LPD06047 or not:C7W88_20490 or mnv:MNVI_41600 or mter:4434518_00102

12. Cortolone:NAD+ oxidoreductase, EC 1.1.1.53
   Cortolone + NAD ⇌ Urocortisone + NADH + H+  (cytosol)
   Genes: mdx:BTO20_21855 or ncy:NOCYR_1615 or roa:Pd630_LPD06047 or not:C7W88_20490 or mnv:MNVI_41600 or mter:4434518_00102

13. 3Alpha,20Alpha,21-Trihydroxy-5Beta-Pregnane-11-One:Nad+ Oxidoreductase, EC 1.1.1.53
   3alpha,20alpha,21-Trihydroxy-5beta-pregnane-11-one + NAD ⇌ 5beta-Pregnane-3alpha,21-diol-11,20-dione + NADH + H+  (cytosol)
   Genes: mdx:BTO20_21855 or ncy:NOCYR_1615 or roa:Pd630_LPD06047 or not:C7W88_20490 or mnv:MNVI_41600 or mter:4434518_00102

14. Pregnanediol:NAD+ oxidoreductase, EC 1.1.1.53
   Diol + NAD ⇌ 3alpha-Hydroxy-5beta-pregnane-20-one + NADH + H+  (cytosol)
   Genes: mdx:BTO20_21855 or ncy:NOCYR_1615 or roa:Pd630_LPD06047 or not:C7W88_20490 or mnv:MNVI_41600 or mter:4434518_00102

15. rxn03260, EC 2.1.1.6
   2-OH-Estradiol + S-Adenosyl-L-methionine ⇌ 2-Methoxyestradiol-17beta + S-Adenosyl-homocysteine + H+  (cytosol)
   Genes: mxe:MYXE_26640

16. S-Adenosyl-L-Methionine:2-Hydroxyestrone O-Methyltransferase, EC 2.1.1.6
   2-Hydroxyestrone + S-Adenosyl-L-methionine ⇌ 2-Methoxyestrone + S-Adenosyl-homocysteine + H+  (cytosol)
   Genes: mxe:MYXE_26640

17. Estrone 3-sulfate sulfohydrolase, EC 3.1.6.1, 3.1.6.2
   Estrone 3-sulfate + H2O → Estrone + Sulfate + H+  (cytosol)
   Genes: vir:X953_15095

Genes: mmm:W7S_02670, mrh:MycrhN_2406, mxe:MYXE_41080, mnv:MNVI_06350, mnv:MNVI_11360, mdx:BTO20_21855, ncy:NOCYR_1615, roa:Pd630_LPD06047, not:C7W88_20490, mnv:MNVI_41600, mter:4434518_00102, lla:L176238, mxe:MYXE_26640, vir:X953_15095